Biosynthesis of ansamycins in Brachyspira pilosicoli WesB
Subsystem of Path2Models BMID000000142505, a genome-scale metabolic model of Brachyspira pilosicoli WesB. It holds 1 reaction and 2 genes.
The model assigns no subsystems; reactions are grouped by the KEGG pathway of their KEGG reaction, so a group may be only a fragment of its pathway. Arrows are two-way because the pipeline did not curate directions.

1. sedoheptulose-7-phosphate:D-glyceraldehyde-3-phosphate glycolaldehydetransferase, EC 2.2.1.-, 2.2.1.1
   sedoheptulose 7-phosphate(2-) + 1-deoxy-1-imino-D-erythrose 4-phosphate ⇌ 3-amino-3-deoxy-D-fructose 6-phosphate + D-ribose 5-phosphate  (intracellular)
   Genes: WESB_2435 or WESB_2436